# Biosynthesis of secondary metabolites - Bacteroides intestinalis (part 2 of 2)
KEGG pathway bis01110
Organism: Bacteroides intestinalis (Prokaryotes > Bacteria > Bacteroidota > Bacteroides)
Projected from a reference pathway through KEGG orthologs, so not all of it need apply to this organism.

## Further reactions
- Malonyl-CoA <=> Dodecanoyl-[acyl-carrier protein]. Malonyl-CoA + Acetyl-CoA <=> Dodecanoyl-[acyl-carrier protein] (R11671). Catalysed by 3-oxoacyl-[acyl-carrier protein] reductase: fabG (DXK01_008205), DXK01_010775, DXK01_015215, DXK01_020715; enoyl-[acyl-carrier protein] reductase I: DXK01_009825; [acyl-carrier-protein] S-malonyltransferase: fabD.
- L-Aspartate <=> Oxaloacetate. L-Aspartate + 2-Oxoglutarate <=> Oxaloacetate + L-Glutamate (R00355, EC 2.6.1.1). Catalysed by aspartate aminotransferase: DXK01_001665, DXK01_014800.
- Oxaloacetate <=> Phosphoenolpyruvate. ATP + Oxaloacetate <=> ADP + Phosphoenolpyruvate + CO2 (R00341, EC 4.1.1.49). Catalysed by phosphoenolpyruvate carboxykinase (ATP): pckA (DXK01_006555).
- Phosphoenolpyruvate + Glycerone <=> Pyruvate + Glycerone phosphate (R01012, EC 2.7.1.121). Catalysed by phosphoenolpyruvate---glycerone phosphotransferase subunit DhaK: DXK01_020520.
- Glycerone phosphate <=> sn-Glycerol 1-phosphate. sn-Glycerol 1-phosphate + NAD+ <=> Glycerone phosphate + NADH + H+ (R05679, EC 1.1.1.261). Catalysed by glycerol-1-phosphate dehydrogenase [NAD(P)+]: DXK01_017100.
- Glycerone phosphate <=> sn-Glycerol 1-phosphate. sn-Glycerol 1-phosphate + NADP+ <=> Glycerone phosphate + NADPH + H+ (R05680, EC 1.1.1.261). Catalysed by glycerol-1-phosphate dehydrogenase [NAD(P)+]: DXK01_017100.
- Pyruvate <=> Phosphoenolpyruvate. ATP + Pyruvate <=> ADP + Phosphoenolpyruvate (R00200, EC 2.7.1.40). Catalysed by pyruvate kinase: pyk (DXK01_006400).
- Pyruvate <=> Acetyl-CoA. Pyruvate + CoA + NAD+ <=> Acetyl-CoA + CO2 + NADH + H+ (R00209, EC 1.2.1.104). Catalysed by dihydrolipoyl dehydrogenase: lpdA.
- Pyruvate <=> Acetyl-CoA. 2 Reduced ferredoxin + Acetyl-CoA + CO2 + 2 H+ <=> 2 Oxidized ferredoxin + Pyruvate + CoA (R01196, EC 1.2.7.1, 1.2.7.11). Catalysed by 2-oxoglutarate/2-oxoacid ferredoxin oxidoreductase subunit alpha: DXK01_006605, vorB (DXK01_019410); 2-oxoglutarate/2-oxoacid ferredoxin oxidoreductase subunit beta: DXK01_006600, DXK01_019420; pyruvate-ferredoxin/flavodoxin oxidoreductase: nifJ (DXK01_021270).
- L-Tyrosine <=> 3-(4-Hydroxyphenyl)pyruvate. L-Tyrosine + 2-Oxoglutarate <=> 3-(4-Hydroxyphenyl)pyruvate + L-Glutamate (R00734, EC 2.6.1.1, 2.6.1.9). Catalysed by aspartate aminotransferase: DXK01_001665, DXK01_014800; histidinol-phosphate aminotransferase: DXK01_011220, hisC.
- Dimethylallyl diphosphate <=> tRNA containing 6-isopentenyladenosine. Dimethylallyl diphosphate + tRNA adenine <=> Diphosphate + tRNA containing 6-isopentenyladenosine (R01122, EC 2.5.1.75). Catalysed by tRNA dimethylallyltransferase: miaA (DXK01_010055), miaA (DXK01_010905).
- Dimethylallyl diphosphate <=> 1-Hydroxy-2-methyl-2-butenyl 4-diphosphate. Dimethylallyl diphosphate + 2 Oxidized ferredoxin + H2O <=> 1-Hydroxy-2-methyl-2-butenyl 4-diphosphate + 2 Reduced ferredoxin + 2 H+ (R08210, EC 1.17.7.4). Catalysed by 4-hydroxy-3-methylbut-2-en-1-yl diphosphate reductase: DXK01_022165.
- 2-Oxoglutarate <=> Succinyl-CoA. 2 Reduced ferredoxin + Succinyl-CoA + CO2 + 2 H+ <=> 2 Oxidized ferredoxin + 2-Oxoglutarate + CoA (R01197, EC 1.2.7.11, 1.2.7.3). Catalysed by 2-oxoglutarate/2-oxoacid ferredoxin oxidoreductase subunit alpha: DXK01_006605, vorB; 2-oxoglutarate/2-oxoacid ferredoxin oxidoreductase subunit beta: DXK01_006600, DXK01_019420; 2-oxoglutarate ferredoxin oxidoreductase subunit delta: DXK01_019405; 2-oxoglutarate ferredoxin oxidoreductase subunit gamma: DXK01_019425.
- 2-Oxoglutarate <=> Succinyl-CoA. 2-Oxoglutarate + CoA + NAD+ <=> Succinyl-CoA + CO2 + NADH + H+ (R08549, EC 1.2.1.105). Catalysed by dihydrolipoyl dehydrogenase: lpdA; 2-oxoglutarate dehydrogenase E2 component (dihydrolipoamide succinyltransferase): DXK01_008450.
- L-Glutamate <=> 2-Oxoglutarate. 2 L-Glutamate + NADP+ <=> L-Glutamine + 2-Oxoglutarate + NADPH + H+ (R00114, EC 1.4.1.13). Catalysed by glutamate synthase (NADPH) large chain: gltB (DXK01_015440); glutamate synthase (NADPH) small chain: DXK01_010615, DXK01_015435.
- L-Glutamate <=> L-Glutamyl 5-phosphate. ATP + L-Glutamate <=> ADP + L-Glutamyl 5-phosphate (R00239, EC 2.7.2.11). Catalysed by glutamate 5-kinase: proB (DXK01_002380).
- N-Acetyl-L-glutamate <=> N-Acetyl-L-glutamate 5-phosphate. ATP + N-Acetyl-L-glutamate <=> ADP + N-Acetyl-L-glutamate 5-phosphate (R02649, EC 2.7.2.8). Catalysed by acetylglutamate kinase: argB (DXK01_003490).
- 3-Phospho-D-glycerate <=> 3-Phospho-D-glyceroyl phosphate. ATP + 3-Phospho-D-glycerate <=> ADP + 3-Phospho-D-glyceroyl phosphate (R01512, EC 2.7.2.3). Catalysed by phosphoglycerate kinase: DXK01_020910.
- 3-Phospho-D-glycerate <=> 3-Phosphonooxypyruvate. 3-Phospho-D-glycerate + NAD+ <=> 3-Phosphonooxypyruvate + NADH + H+ (R01513, EC 1.1.1.95). Catalysed by D-3-phosphoglycerate dehydrogenase / 2-oxoglutarate reductase: DXK01_018285.
- L-Serine <=> Pyruvate. L-Serine <=> Pyruvate + Ammonia (R00220, EC 4.3.1.17). Catalysed by L-serine dehydratase: DXK01_012870.
- L-Serine <=> O-Phospho-L-serine. O-Phospho-L-serine + H2O <=> L-Serine + Orthophosphate (R00582, EC 3.1.3.3). Catalysed by phosphoserine phosphatase: serB (DXK01_016080).
- O-Phospho-L-serine <=> 3-Phosphonooxypyruvate. O-Phospho-L-serine + 2-Oxoglutarate <=> 3-Phosphonooxypyruvate + L-Glutamate (R04173, EC 2.6.1.52). Catalysed by phosphoserine aminotransferase: serC (DXK01_018290).
- L-Cystathionine <=> L-Homocysteine. L-Cystathionine + H2O <=> L-Homocysteine + Ammonia + Pyruvate (R01286, EC 4.4.1.13). Catalysed by cysteine-S-conjugate beta-lyase: DXK01_009945, DXK01_013830.
- L-Homocysteine <=> L-Methionine. 5-Methyltetrahydrofolate + L-Homocysteine <=> Tetrahydrofolate + L-Methionine (R00946, EC 2.1.1.13). Catalysed by 5-methyltetrahydrofolate--homocysteine methyltransferase: metH (DXK01_020145).
- 2-(2'-Methylthio)ethylmalic acid <=> 3-(2'-Methylthio)ethylmalic acid (R08620, EC 4.2.1.170). Catalysed by 3-isopropylmalate/(R)-2-methylmalate dehydratase large subunit: leuC.
- 2-Oxo-5-methylthiopentanoic acid <=> Homomethionine. 2-Oxo-5-methylthiopentanoic acid + L-Amino acid <=> Homomethionine + 2-Oxo acid (R08622, EC 2.6.1.-). Catalysed by branched-chain amino acid aminotransferase: DXK01_001180.
- D-Glycerate <=> 2-Phospho-D-glycerate. D-Glycerate + ATP <=> 2-Phospho-D-glycerate + ADP (R08572, EC 2.7.1.165). Catalysed by glycerate 2-kinase: DXK01_018230.
- 2-Phospho-D-glycerate <=> Phosphoenolpyruvate. 2-Phospho-D-glycerate <=> Phosphoenolpyruvate + H2O (R00658, EC 4.2.1.11). Catalysed by enolase 1/2/3: DXK01_011190.
- 2-Phospho-D-glycerate <=> 3-Phospho-D-glycerate (R01518, EC 5.4.2.11, 5.4.2.12). Catalysed by 2,3-bisphosphoglycerate-dependent phosphoglycerate mutase: gpmA (DXK01_015090); 2,3-bisphosphoglycerate-independent phosphoglycerate mutase: DXK01_003270; 2,3-bisphosphoglycerate-independent phosphoglycerate mutase: DXK01_008540.
- Ammonia <=> L-Glutamine. L-Glutamine + H2O <=> L-Glutamate + Ammonia (R00256, EC 3.5.1.2, 6.3.5.5). Catalysed by glutaminase: glsA (DXK01_014590), DXK01_020920; carbamoyl-phosphate synthase large subunit: carB; carbamoyl-phosphate synthase small subunit: carA.
- L-Proline <=> (S)-1-Pyrroline-5-carboxylate. L-Proline + NAD+ <=> (S)-1-Pyrroline-5-carboxylate + NADH + H+ (R01248, EC 1.5.1.2). Catalysed by pyrroline-5-carboxylate reductase: proC (DXK01_002175).
- L-Proline <=> (S)-1-Pyrroline-5-carboxylate. L-Proline + NADP+ <=> (S)-1-Pyrroline-5-carboxylate + NADPH + H+ (R01251, EC 1.5.1.2). Catalysed by pyrroline-5-carboxylate reductase: proC.
- L-Proline <=> (S)-1-Pyrroline-5-carboxylate. L-Proline + Quinone <=> (S)-1-Pyrroline-5-carboxylate + Hydroquinone (R01253, EC 1.5.5.2). Catalysed by RHH-type transcriptional regulator, proline utilization regulon repressor / proline dehydrogenase / delta 1-pyrroline-5-carboxylate dehydrogenase: DXK01_006590.
- CDP-diacylglycerol <=> Phosphatidylserine. CDP-diacylglycerol + L-Serine <=> CMP + Phosphatidylserine (R01800, EC 2.7.8.8). Catalysed by CDP-diacylglycerol---serine O-phosphatidyltransferase: pssA (DXK01_009110).
- Phosphatidylserine <=> Phosphatidylethanolamine. Phosphatidylserine <=> Phosphatidylethanolamine + CO2 (R02055, EC 4.1.1.65). Catalysed by phosphatidylserine decarboxylase: DXK01_009115.
- Phosphatidate <=> CDP-diacylglycerol. CTP + Phosphatidate <=> Diphosphate + CDP-diacylglycerol (R01799, EC 2.7.7.41). Catalysed by phosphatidate cytidylyltransferase: DXK01_009445.
- Phosphatidate <=> 1-Acyl-sn-glycerol 3-phosphate. Phosphatidate + CoA <=> 1-Acyl-sn-glycerol 3-phosphate + Acyl-CoA (R02241, EC 2.3.1.51). Catalysed by 1-acyl-sn-glycerol-3-phosphate acyltransferase: DXK01_019795.
- 1,2-Diacyl-sn-glycerol <=> Phosphatidate. ATP + 1,2-Diacyl-sn-glycerol <=> ADP + Phosphatidate (R02240, EC 2.7.1.107). Catalysed by diacylglycerol kinase (ATP): DXK01_016965; diacylglycerol kinase (ATP): DXK01_010900.
- ADP <=> ATP. ATP + NDP <=> ADP + Nucleoside triphosphate (R00331, EC 2.7.4.6). Catalysed by nucleoside-diphosphate kinase: DXK01_011505.
- L-Glutamate 5-semialdehyde <=> L-Glutamyl 5-phosphate. L-Glutamate 5-semialdehyde + Orthophosphate + NADP+ <=> L-Glutamyl 5-phosphate + NADPH + H+ (R03313, EC 1.2.1.41). Catalysed by glutamate-5-semialdehyde dehydrogenase: DXK01_002575.
- N-Acetyl-L-glutamate 5-semialdehyde <=> N-Acetyl-L-glutamate 5-phosphate. N-Acetyl-L-glutamate 5-semialdehyde + Orthophosphate + NADP+ <=> N-Acetyl-L-glutamate 5-phosphate + NADPH + H+ (R03443, EC 1.2.1.38). Catalysed by N-acetyl-gamma-glutamyl-phosphate reductase: DXK01_002165.
- sn-Glycerol 3-phosphate <=> Glycerone phosphate. sn-Glycerol 3-phosphate + NAD+ <=> Glycerone phosphate + NADH + H+ (R00842, EC 1.1.1.94). Catalysed by glycerol-3-phosphate dehydrogenase (NAD(P)+): DXK01_000040.
- sn-Glycerol 3-phosphate <=> Glycerone phosphate. sn-Glycerol 3-phosphate + NADP+ <=> Glycerone phosphate + NADPH + H+ (R00844, EC 1.1.1.94). Catalysed by glycerol-3-phosphate dehydrogenase (NAD(P)+): DXK01_000040.
- D-Ribulose 5-phosphate <=> D-Xylulose 5-phosphate (R01529, EC 5.1.3.1). Catalysed by ribulose-phosphate 3-epimerase: rpe (DXK01_000745).
- 2-Polyprenyl-6-methoxy-1,4-benzoquinone <=> 2-Polyprenyl-3-methyl-6-methoxy-1,4-benzoquinone. 2-Polyprenyl-6-methoxy-1,4-benzoquinone + S-Adenosyl-L-methionine <=> 2-Polyprenyl-3-methyl-6-methoxy-1,4-benzoquinone + S-Adenosyl-L-homocysteine (R08774). Catalysed by demethylmenaquinone methyltransferase / 2-methoxy-6-polyprenyl-1,4-benzoquinol methylase: ubiE.
- D-Fructose 6-phosphate <=> D-Fructose 1,6-bisphosphate. ATP + D-Fructose 6-phosphate <=> ADP + D-Fructose 1,6-bisphosphate (R00756, EC 2.7.1.11). Catalysed by 6-phosphofructokinase 1: pfkA (DXK01_022170); ATP-dependent phosphofructokinase / diphosphate-dependent phosphofructokinase: DXK01_003635.
- D-Fructose 1,6-bisphosphate <=> Glycerone phosphate + D-Glyceraldehyde 3-phosphate (R01068, EC 4.1.2.13). Catalysed by fructose-bisphosphate aldolase, class II: DXK01_011330; fructose-bisphosphate aldolase, class I: DXK01_013085.
- D-Glyceraldehyde 3-phosphate <=> Glycerone phosphate (R01015, EC 5.3.1.1). Catalysed by triosephosphate isomerase (TIM): DXK01_000900.
- D-Glyceraldehyde 3-phosphate <=> 3-Phospho-D-glyceroyl phosphate. D-Glyceraldehyde 3-phosphate + Orthophosphate + NAD+ <=> 3-Phospho-D-glyceroyl phosphate + NADH + H+ (R01061, EC 1.2.1.12). Catalysed by glyceraldehyde 3-phosphate dehydrogenase (phosphorylating): gap (DXK01_010440).
- D-Glyceraldehyde 3-phosphate + D-Fructose 6-phosphate <=> D-Erythrose 4-phosphate + D-Xylulose 5-phosphate. D-Fructose 6-phosphate + D-Glyceraldehyde 3-phosphate <=> D-Erythrose 4-phosphate + D-Xylulose 5-phosphate (R01067, EC 2.2.1.1). Catalysed by transketolase: DXK01_019385.
- D-Glyceraldehyde 3-phosphate + Sedoheptulose 7-phosphate <=> D-Xylulose 5-phosphate + D-Ribose 5-phosphate. Sedoheptulose 7-phosphate + D-Glyceraldehyde 3-phosphate <=> D-Ribose 5-phosphate + D-Xylulose 5-phosphate (R01641, EC 2.2.1.1). Catalysed by transketolase: DXK01_019385.
- D-Ribose 5-phosphate <=> 5-Phospho-alpha-D-ribose 1-diphosphate. ATP + D-Ribose 5-phosphate <=> AMP + 5-Phospho-alpha-D-ribose 1-diphosphate (R01049, EC 2.7.6.1). Catalysed by ribose-phosphate pyrophosphokinase: DXK01_016735.
- D-Ribose 5-phosphate <=> D-Ribulose 5-phosphate (R01056, EC 5.3.1.6). Catalysed by ribose 5-phosphate isomerase A: rpiA (DXK01_016930); ribose 5-phosphate isomerase B: rpiB (DXK01_019390).
- D-Glyceraldehyde 3-phosphate + Sedoheptulose 7-phosphate <=> D-Erythrose 4-phosphate + D-Fructose 6-phosphate. Sedoheptulose 7-phosphate + D-Glyceraldehyde 3-phosphate <=> D-Erythrose 4-phosphate + D-Fructose 6-phosphate (R08575, EC 2.2.1.2). Catalysed by transaldolase: fsa (DXK01_020830).
- D-Fructose 6-phosphate <=> D-Fructose 1,6-bisphosphate. D-Fructose 1,6-bisphosphate + H2O <=> D-Fructose 6-phosphate + Orthophosphate (R00762, EC 3.1.3.11). Catalysed by fructose-1,6-bisphosphatase III: DXK01_018675.
- D-Fructose 6-phosphate <=> D-Fructose 1,6-bisphosphate. Diphosphate + D-Fructose 6-phosphate <=> Orthophosphate + D-Fructose 1,6-bisphosphate (R00764, EC 2.7.1.90). Catalysed by diphosphate-dependent phosphofructokinase: DXK01_019515; ATP-dependent phosphofructokinase / diphosphate-dependent phosphofructokinase: DXK01_003635.
- 2-Oxoadipate <=> Glutaryl-CoA. 2-Oxoadipate + CoA + NAD+ <=> Glutaryl-CoA + CO2 + NADH + H+ (R01933, EC 1.2.1.-). Catalysed by dihydrolipoyl dehydrogenase: lpdA; 2-oxoglutarate dehydrogenase E2 component (dihydrolipoamide succinyltransferase): DXK01_008450.
- Indole <=> L-Tryptophan. L-Serine + Indole <=> L-Tryptophan + H2O (R00674, EC 4.2.1.20). Catalysed by tryptophan synthase alpha chain: DXK01_015320; tryptophan synthase beta chain: trpB; tryptophan synthase beta chain: DXK01_012755.
- meso-2,6-Diaminoheptanedioate <=> L-2-Amino-6-oxoheptanedioate. meso-2,6-Diaminoheptanedioate + NADP+ + H2O <=> L-2-Amino-6-oxoheptanedioate + Ammonia + NADPH + H+ (R02755, EC 1.4.1.16). Catalysed by diaminopimelate dehydrogenase: DXK01_021815.
- L-Arginine <=> Agmatine. L-Arginine <=> Agmatine + CO2 (R00566, EC 4.1.1.19). Catalysed by arginine decarboxylase: speA (DXK01_003495).
- Agmatine <=> N1-[(S)-3-amino-3-carboxypropyl]agmatine. N1-[(S)-3-amino-3-carboxypropyl]agmatine + NADP+ + H2O <=> Agmatine + L-Aspartate 4-semialdehyde + NADPH + H+ (R13291, EC 1.5.1.55). Catalysed by carboxyaminopropylagmatine dehydrogenase: DXK01_012570.
- N1-[(S)-3-amino-3-carboxypropyl]agmatine <=> N1-(3-Aminopropyl)agmatine. N1-[(S)-3-amino-3-carboxypropyl]agmatine <=> N1-(3-Aminopropyl)agmatine + CO2 (R13284, EC 4.1.1.127). Catalysed by carboxyaminopropylagmatine decarboxylase: nspC (DXK01_017680).
- Isocitrate <=> Oxalosuccinate. Isocitrate + NADP+ <=> Oxalosuccinate + NADPH + H+ (R01899, EC 1.1.1.42). Catalysed by isocitrate dehydrogenase: DXK01_022195.
- Oxalosuccinate <=> 2-Oxoglutarate. Oxalosuccinate <=> 2-Oxoglutarate + CO2 (R00268, EC 1.1.1.42). Catalysed by isocitrate dehydrogenase: DXK01_022195.
- (S)-Malate <=> Fumarate. (S)-Malate <=> Fumarate + H2O (R01082, EC 4.2.1.2). Catalysed by fumarate hydratase, class I: DXK01_009010.
- D-Glucose 1-phosphate <=> alpha-D-Glucose 6-phosphate (R00959, EC 5.4.2.2). Catalysed by phosphoglucomutase: DXK01_014640.
- alpha-D-Glucose 6-phosphate <=> beta-D-Glucose 6-phosphate (R02739, EC 5.3.1.9). Catalysed by glucose-6-phosphate isomerase: DXK01_000045.
- beta-D-Glucose 6-phosphate <=> D-Glucono-1,5-lactone 6-phosphate. beta-D-Glucose 6-phosphate + NADP+ <=> D-Glucono-1,5-lactone 6-phosphate + NADPH + H+ (R02736, EC 1.1.1.363, 1.1.1.49). Catalysed by glucose-6-phosphate 1-dehydrogenase: zwf (DXK01_018635).
- D-Glucono-1,5-lactone 6-phosphate <=> 6-Phospho-D-gluconate. D-Glucono-1,5-lactone 6-phosphate + H2O <=> 6-Phospho-D-gluconate (R02035, EC 3.1.1.31). Catalysed by 6-phosphogluconolactonase: pgl (DXK01_018630); 6-phosphogluconolactonase: DXK01_011590.
- 6-Phospho-D-gluconate <=> D-Ribulose 5-phosphate. 6-Phospho-D-gluconate + NADP+ <=> D-Ribulose 5-phosphate + CO2 + NADPH + H+ (R01528, EC 1.1.1.44). Catalysed by 6-phosphogluconate dehydrogenase: gnd (DXK01_018640).
- 6-Phospho-D-gluconate <=> D-Ribulose 5-phosphate. 6-Phospho-D-gluconate + NAD+ <=> D-Ribulose 5-phosphate + CO2 + NADH + H+ (R10221, EC 1.1.1.343). Catalysed by 6-phosphogluconate dehydrogenase: gnd.
- beta-D-Glucose 6-phosphate <=> D-Glucono-1,5-lactone 6-phosphate. beta-D-Glucose 6-phosphate + NAD+ <=> D-Glucono-1,5-lactone 6-phosphate + NADH + H+ (R10907, EC 1.1.1.363). Catalysed by glucose-6-phosphate 1-dehydrogenase: zwf.
- alpha-D-Glucose 6-phosphate <=> beta-D-Fructose 6-phosphate (R02740, EC 5.3.1.9). Catalysed by glucose-6-phosphate isomerase: DXK01_000045.
- alpha-D-Glucose 6-phosphate <=> D-Fructose 6-phosphate (R13199, EC 5.3.1.9). Catalysed by glucose-6-phosphate isomerase: DXK01_000045.
- D-Glucose 1-phosphate <=> D-Glucose 6-phosphate (R08639, EC 5.4.2.2). Catalysed by phosphoglucomutase: DXK01_014640.
- D-Glucose 6-phosphate <=> D-Glucose. ATP + D-Glucose <=> ADP + D-Glucose 6-phosphate (R00299, EC 2.7.1.2). Catalysed by glucokinase: DXK01_000635, DXK01_002035, DXK01_009870, DXK01_018955.
- D-Glucose 6-phosphate <=> D-Fructose 6-phosphate (R00771, EC 5.3.1.9). Catalysed by glucose-6-phosphate isomerase: DXK01_000045.
- D-Glucose 6-phosphate <=> 1D-myo-Inositol 3-phosphate (R07324, EC 5.5.1.4). Catalysed by myo-inositol-1-phosphate synthase: DXK01_019940.
- 1D-myo-Inositol 3-phosphate <=> myo-Inositol. 1D-myo-Inositol 3-phosphate + H2O <=> myo-Inositol + Orthophosphate (R01187, EC 3.1.3.25). Catalysed by myo-inositol-1(or 4)-monophosphatase: DXK01_007075.
- Starch <=> D-Glucose 1-phosphate. Starch + Orthophosphate <=> Amylose + D-Glucose 1-phosphate (R02111, EC 2.4.1.1). Catalysed by glycogen phosphorylase: DXK01_015085; 4-alpha-glucanotransferase: DXK01_000145; pullulanase: pulA (DXK01_020865).
- Starch <=> Maltose + Dextrin. Starch <=> Dextrin + Maltose (R02112, EC 3.2.1.1). Catalysed by alpha-amylase: DXK01_003455, DXK01_012160; alpha-amylase: DXK01_010590.
- Maltodextrin <=> Maltose. Maltodextrin + H2O <=> Maltose (R11262, EC 3.2.1.1). Catalysed by alpha-amylase: DXK01_003455, DXK01_012160; alpha-amylase: DXK01_010590.
- L-Homoserine <=> O-Succinyl-L-homoserine. Succinyl-CoA + L-Homoserine <=> CoA + O-Succinyl-L-homoserine (R01777, EC 2.3.1.46). Catalysed by homoserine O-succinyltransferase/O-acetyltransferase: metA (DXK01_008415).
- Succinate <=> Fumarate. Quinone + Succinate <=> Hydroquinone + Fumarate (R02164, EC 1.3.5.1). Catalysed by succinate dehydrogenase flavoprotein subunit: DXK01_005675; succinate dehydrogenase iron-sulfur subunit: DXK01_005670; succinate dehydrogenase cytochrome b subunit: DXK01_005680.
- L-Threonine <=> Glycine. L-Threonine <=> Glycine + Acetaldehyde (R00751, EC 4.1.2.48). Catalysed by threonine aldolase: DXK01_021400.
- Penicillin <=> Penicilloic acid. Penicillin + H2O <=> Penicilloic acid (R06363, EC 3.5.2.6). Catalysed by beta-lactamase class A: bla (DXK01_013180).
- Aminofructose 6-phosphate <=> Iminoerythrose 4-phosphate. Aminofructose 6-phosphate + D-Ribose 5-phosphate <=> Iminoerythrose 4-phosphate + Sedoheptulose 7-phosphate (R06590, EC 2.2.1.1). Catalysed by transketolase: DXK01_019385.
- AMP <=> ADP. ATP + AMP <=> 2 ADP (R00127, EC 2.7.4.3). Catalysed by adenylate kinase: DXK01_010205.
- IMP <=> 1-(5'-Phosphoribosyl)-5-formamido-4-imidazolecarboxamide. IMP + H2O <=> 1-(5'-Phosphoribosyl)-5-formamido-4-imidazolecarboxamide (R01127, EC 3.5.4.10). Catalysed by phosphoribosylaminoimidazolecarboxamide formyltransferase / IMP cyclohydrolase: purH (DXK01_008360), DXK01_009470.
- IMP <=> Xanthosine 5'-phosphate. IMP + NAD+ + H2O <=> Xanthosine 5'-phosphate + NADH + H+ (R01130, EC 1.1.1.205). Catalysed by IMP dehydrogenase: guaB (DXK01_001450).
- Xanthosine 5'-phosphate <=> Xanthine. Xanthosine 5'-phosphate + Diphosphate <=> Xanthine + 5-Phospho-alpha-D-ribose 1-diphosphate (R02142, EC 2.4.2.22, 2.4.2.8). Catalysed by hypoxanthine phosphoribosyltransferase: hpt (DXK01_010210); xanthine phosphoribosyltransferase: xpt (DXK01_017770).
- Xanthosine 5'-phosphate <=> Xanthosine. Xanthosine 5'-phosphate + H2O <=> Xanthosine + Orthophosphate (R02719, EC 3.1.3.5). Catalysed by 5'-nucleotidase: DXK01_001970; 5'/3'-nucleotidase: surE (DXK01_009430).
- Xanthosine <=> Xanthine. Xanthosine + Orthophosphate <=> Xanthine + alpha-D-Ribose 1-phosphate (R02297, EC 2.4.2.1). Catalysed by purine-nucleoside phosphorylase: DXK01_014890.
- L-Asparagine <=> L-Aspartate. ATP + L-Aspartate + Ammonia <=> AMP + Diphosphate + L-Asparagine (R00483, EC 6.3.1.1). Catalysed by aspartate--ammonia ligase: DXK01_000075.
- L-Asparagine <=> L-Aspartate. L-Asparagine + H2O <=> L-Aspartate + Ammonia (R00485, EC 3.5.1.1). Catalysed by L-asparaginase: DXK01_008525, DXK01_015315.
- Sulfate <=> Adenylyl sulfate. ATP + Sulfate <=> Diphosphate + Adenylyl sulfate (R00529, EC 2.7.7.4). Catalysed by sulfate adenylyltransferase subunit 1: cysN (DXK01_019165); sulfate adenylyltransferase subunit 2: cysD (DXK01_019170).
- L-Asparagine <=> L-Aspartate. ATP + L-Aspartate + L-Glutamine + H2O <=> AMP + Diphosphate + L-Asparagine + L-Glutamate (R00578, EC 6.3.5.4). Catalysed by asparagine synthase (glutamine-hydrolysing): DXK01_015430.
- N-Acetylornithine <=> L-Ornithine. N-Acetylornithine + H2O <=> Acetate + L-Ornithine (R00669, EC 3.5.1.16). Catalysed by acetylornithine deacetylase: DXK01_003050.
- 5-Phosphoribosylamine <=> 5-Phospho-alpha-D-ribose 1-diphosphate. 5-Phosphoribosylamine + Diphosphate + L-Glutamate <=> L-Glutamine + 5-Phospho-alpha-D-ribose 1-diphosphate + H2O (R01072, EC 2.4.2.14). Catalysed by amidophosphoribosyltransferase: DXK01_011295, DXK01_015450.
- L-Leucine <=> 4-Methyl-2-oxopentanoate. L-Leucine + 2-Oxoglutarate <=> 4-Methyl-2-oxopentanoate + L-Glutamate (R01090, EC 2.6.1.42). Catalysed by branched-chain amino acid aminotransferase: DXK01_001180.
- alpha-D-Glucose <=> beta-D-Glucose (R01602, EC 5.1.3.3). Catalysed by aldose 1-epimerase: DXK01_000600, DXK01_004155, DXK01_005790, DXK01_019275, DXK01_019340.
- beta-D-Glucose <=> beta-D-Glucose 6-phosphate. ATP + beta-D-Glucose <=> ADP + beta-D-Glucose 6-phosphate (R01600, EC 2.7.1.2). Catalysed by glucokinase: DXK01_000635, DXK01_002035, DXK01_009870, DXK01_018955.
- alpha-D-Glucose <=> alpha-D-Glucose 6-phosphate. ATP + alpha-D-Glucose <=> ADP + alpha-D-Glucose 6-phosphate (R01786, EC 2.7.1.2). Catalysed by glucokinase: DXK01_000635, DXK01_002035, DXK01_009870, DXK01_018955.
- N-Acetylornithine <=> N-Acetyl-L-glutamate 5-semialdehyde. N-Acetylornithine + 2-Oxoglutarate <=> N-Acetyl-L-glutamate 5-semialdehyde + L-Glutamate (R02283, EC 2.6.1.11). Catalysed by acetylornithine/N-succinyldiaminopimelate aminotransferase: DXK01_002170.
- Bilirubin beta-diglucuronide <=> D-Urobilinogen. Bilirubin beta-diglucuronide + 2 H2O + 3 Reduced acceptor <=> D-Urobilinogen + 2 D-Glucuronate + 3 Acceptor (R04979, EC 3.2.1.31). Catalysed by beta-glucuronidase: DXK01_010255, DXK01_019560.
- Prunasin <=> Mandelonitrile. Prunasin + H2O <=> Mandelonitrile + D-Glucose (R02558, EC 3.2.1.21). Catalysed by beta-glucosidase: DXK01_002480, DXK01_002555, bglX, DXK01_003035, DXK01_003420, DXK01_003930, DXK01_005260, DXK01_005890, DXK01_008695, DXK01_008735, DXK01_011595, DXK01_012840, DXK01_012955, DXK01_019555.
- Prunasin <=> Amygdalin. Prunasin + D-Glucose <=> Amygdalin + H2O (R02985, EC 3.2.1.21). Catalysed by beta-glucosidase: DXK01_002480, DXK01_002555, bglX, DXK01_003035, DXK01_003420, DXK01_003930, DXK01_005260, DXK01_005890, DXK01_008695, DXK01_008735, DXK01_011595, DXK01_012840, DXK01_012955, DXK01_019555.
- 5-Phosphoribosylamine <=> 5'-Phosphoribosylglycinamide. ATP + 5-Phosphoribosylamine + Glycine <=> ADP + Orthophosphate + 5'-Phosphoribosylglycinamide (R04144, EC 6.3.4.13). Catalysed by phosphoribosylamine---glycine ligase: purD (DXK01_005440).
- 5'-Phosphoribosylglycinamide <=> 5'-Phosphoribosyl-N-formylglycinamide. 10-Formyltetrahydrofolate + 5'-Phosphoribosylglycinamide <=> Tetrahydrofolate + 5'-Phosphoribosyl-N-formylglycinamide (R04325, EC 2.1.2.2). Catalysed by phosphoribosylglycinamide formyltransferase 1: purN (DXK01_003615).
- 5'-Phosphoribosyl-N-formylglycinamide <=> 2-(Formamido)-N1-(5'-phosphoribosyl)acetamidine. ATP + 5'-Phosphoribosyl-N-formylglycinamide + L-Glutamine + H2O <=> ADP + Orthophosphate + 2-(Formamido)-N1-(5'-phosphoribosyl)acetamidine + L-Glutamate (R04463, EC 6.3.5.3). Catalysed by phosphoribosylformylglycinamidine synthase: purL (DXK01_021205).
- 2-(Formamido)-N1-(5'-phosphoribosyl)acetamidine <=> Aminoimidazole ribotide. ATP + 2-(Formamido)-N1-(5'-phosphoribosyl)acetamidine <=> ADP + Orthophosphate + Aminoimidazole ribotide (R04208, EC 6.3.3.1). Catalysed by phosphoribosylformylglycinamidine cyclo-ligase: DXK01_010105.
- 5-Carboxyamino-1-(5-phospho-D-ribosyl)imidazole <=> 1-(5-Phospho-D-ribosyl)-5-amino-4-imidazolecarboxylate (R07405, EC 5.4.99.18). Catalysed by 5-(carboxyamino)imidazole ribonucleotide mutase: purE (DXK01_007115).
- 1-(5-Phospho-D-ribosyl)-5-amino-4-imidazolecarboxylate <=> 1-(5'-Phosphoribosyl)-5-amino-4-(N-succinocarboxamide)-imidazole. ATP + 1-(5-Phospho-D-ribosyl)-5-amino-4-imidazolecarboxylate + L-Aspartate <=> ADP + Orthophosphate + 1-(5'-Phosphoribosyl)-5-amino-4-(N-succinocarboxamide)-imidazole (R04591, EC 6.3.2.6). Catalysed by phosphoribosylaminoimidazole-succinocarboxamide synthase: DXK01_010160.
- 1-(5'-Phosphoribosyl)-5-amino-4-(N-succinocarboxamide)-imidazole <=> 1-(5'-Phosphoribosyl)-5-amino-4-imidazolecarboxamide. 1-(5'-Phosphoribosyl)-5-amino-4-(N-succinocarboxamide)-imidazole <=> Fumarate + 1-(5'-Phosphoribosyl)-5-amino-4-imidazolecarboxamide (R04559, EC 4.3.2.2). Catalysed by adenylosuccinate lyase: purB (DXK01_001380).
- 1-(5'-Phosphoribosyl)-5-amino-4-imidazolecarboxamide <=> 1-(5'-Phosphoribosyl)-5-formamido-4-imidazolecarboxamide. 10-Formyltetrahydrofolate + 1-(5'-Phosphoribosyl)-5-amino-4-imidazolecarboxamide <=> Tetrahydrofolate + 1-(5'-Phosphoribosyl)-5-formamido-4-imidazolecarboxamide (R04560, EC 2.1.2.3). Catalysed by phosphoribosylaminoimidazolecarboxamide formyltransferase / IMP cyclohydrolase: purH, DXK01_009470.
- 5'-Phosphoribosylglycinamide <=> 5'-Phosphoribosyl-N-formylglycinamide. Formate + ATP + 5'-Phosphoribosylglycinamide <=> ADP + Orthophosphate + 5'-Phosphoribosyl-N-formylglycinamide (R06974, EC 6.3.1.21). Catalysed by phosphoribosylglycinamide formyltransferase 2: purT (DXK01_016935).
- 2-Octaprenyl-6-methoxy-1,4-benzoquinone <=> 2-Octaprenyl-3-methyl-6-methoxy-1,4-benzoquinone. 2-Octaprenyl-6-methoxy-1,4-benzoquinone + S-Adenosyl-L-methionine <=> 2-Octaprenyl-3-methyl-6-methoxy-1,4-benzoquinone + S-Adenosyl-L-homocysteine (R04990). Catalysed by demethylmenaquinone methyltransferase / 2-methoxy-6-polyprenyl-1,4-benzoquinol methylase: ubiE.
- D-Fructose <=> D-Fructose 6-phosphate. ATP + D-Fructose <=> ADP + D-Fructose 6-phosphate (R00760, EC 2.7.1.4). Catalysed by fructokinase: DXK01_003985, DXK01_021310.
- Sucrose <=> D-Fructose. Sucrose + H2O <=> D-Fructose + D-Glucose (R00801, EC 3.2.1.20, 3.2.1.26). Catalysed by alpha-glucosidase: DXK01_001815, DXK01_004430, DXK01_004960, DXK01_005745, DXK01_010705, DXK01_013485, DXK01_015625, DXK01_019565, DXK01_020565; beta-fructofuranosidase: DXK01_021345.
- (S)-3-Methyl-2-oxopentanoic acid + Enzyme N6-(lipoyl)lysine <=> [Dihydrolipoyllysine-residue (2-methylpropanoyl)transferase] S-(2-methylbutanoyl)dihydrolipoyllysine + CO2 (R04225, EC 1.2.4.4). Catalysed by 2-oxoisovalerate dehydrogenase E1 component: DXK01_008455.
- Enzyme N6-(dihydrolipoyl)lysine + NAD+ <=> Enzyme N6-(lipoyl)lysine + NADH + H+ (R07618, EC 1.8.1.4). Catalysed by dihydrolipoyl dehydrogenase: lpdA.

## Other genes on the map
- DXK01_017705: pyruvate, phosphate dikinase [K01006; EC 2.7.9.1]
- DXK01_015915: carbon-nitrogen hydrolase [K12251; EC 3.5.1.53]

## Modules complete in this genome
- Lysine biosynthesis, DAP aminotransferase pathway, aspartate => lysine (M00527)
- Valine/isoleucine biosynthesis, pyruvate => valine / 2-oxobutanoate => isoleucine (M00019)
- Cysteine biosynthesis, serine => cysteine (M00021)
- Tryptophan biosynthesis, chorismate => tryptophan (M00023)
- Histidine biosynthesis, PRPP => histidine (M00026)
- Pantothenate biosynthesis, valine/L-aspartate => pantothenate (M00119)
- Leucine biosynthesis, 2-oxoisovalerate => 2-oxoisocaproate (M00432)
- dTDP-L-Rha biosynthesis, Glc-1P => dTDP-L-Rha (M00793)
